One subsystem of P. pastoris model iMT1026 v3 (ymorningrock/ferulic-acid-tolerance), a genome-scale metabolic model of Komagataella phaffii GS115: 5 reactions and 1 gene.

1. Dihydroneopterin triphosphate pyrophosphatase, EC 3.6.1.-
   H2O + 2-Amino-4-hydroxy-6-(erythro-1,2,3-trihydroxypropyl)dihydropteridine triphosphate => Diphosphate + H+ + Dihydroneopterin monophosphate  (cytosol)

2. aminomethyltransferase, EC 2.1.2.10
   H2O + 5,10-Methenyltetrahydrofolate => H+ + 5-Formyltetrahydrofolate  (cytosol)

3. formyltetrahydrofolate dehydrogenase, EC 1.5.1.6
   H2O + NADP + 10-Formyltetrahydrofolate => H+ + CO2 + NADPH + Tetrahydrofolate  (cytosol)

4. formyltetrahydrofolate dehydrogenase, EC 1.5.1.6
   H2O + NADP + 10-Formyltetrahydrofolate => H+ + CO2 + NADPH + Tetrahydrofolate  (mitochondria)

5. 5-formethyltetrahydrofolate cyclo-ligase, mitochondrial, EC 6.3.3.2
   ATP + 5-Formyltetrahydrofolate => Phosphate + ADP + 5,10-Methenyltetrahydrofolate  (mitochondria)
   Genes: PAS_chr4_0247

Subsystem: Folate metabolism